Pyruvate metabolism - Arthrobacter sp. Helios
KEGG pathway artl00620
Organism: Arthrobacter sp. Helios (Prokaryotes > Bacteria > Actinomycetota > Arthrobacter)
Genes are placed on KEGG's reference pathway by orthology. The organism may not use every step.
Only part of this genome's gene assignments is listed here.
Class: Metabolism > Carbohydrate metabolism

## Pyruvate oxidation, pyruvate => acetyl-CoA (module M00307, complete in this genome)
1. Pyruvate + Thiamin diphosphate => 2-(alpha-Hydroxyethyl)thiamine diphosphate. Pyruvate + Thiamin diphosphate <=> 2-(alpha-Hydroxyethyl)thiamine diphosphate + CO2 (R00014, EC 1.2.4.1). Catalysed by pyruvate dehydrogenase E1 component: aceE (ArtHe_08005), aceE (ArtHe_10935), aceE (ArtHe_12475).
2. 2-(alpha-Hydroxyethyl)thiamine diphosphate + Enzyme N6-(lipoyl)lysine <=> [Dihydrolipoyllysine-residue acetyltransferase] S-acetyldihydrolipoyllysine + Thiamin diphosphate (R03270, EC 1.2.4.1). Catalysed by pyruvate dehydrogenase E1 component: aceE.
3. [Dihydrolipoyllysine-residue acetyltransferase] S-acetyldihydrolipoyllysine <=> Acetyl-CoA + Enzyme N6-(dihydrolipoyl)lysine. Acetyl-CoA + Enzyme N6-(dihydrolipoyl)lysine <=> CoA + [Dihydrolipoyllysine-residue acetyltransferase] S-acetyldihydrolipoyllysine (R02569, EC 2.3.1.12). Catalysed by pyruvate dehydrogenase E2 component (dihydrolipoyllysine-residue acetyltransferase): sucB (ArtHe_04575).
  Alternative to steps 1-3: Pyruvate => Acetyl-CoA. Pyruvate + CoA + NAD+ <=> Acetyl-CoA + CO2 + NADH + H+ (R00209, EC 1.2.1.104). Catalysed by pyruvate dehydrogenase E1 component: aceE; dihydrolipoyl dehydrogenase: lpdA (ArtHe_04580), lpdA (ArtHe_05735); pyruvate dehydrogenase E2 component (dihydrolipoyllysine-residue acetyltransferase): sucB.
4. Enzyme N6-(dihydrolipoyl)lysine <=> Enzyme N6-(lipoyl)lysine. Enzyme N6-(dihydrolipoyl)lysine + NAD+ <=> Enzyme N6-(lipoyl)lysine + NADH + H+ (R07618, EC 1.8.1.4). Catalysed by dihydrolipoyl dehydrogenase: lpdA.

## Further reactions
  Acetyl-CoA <=> Acetyl phosphate. Acetyl-CoA + Orthophosphate <=> CoA + Acetyl phosphate (R00230, EC 2.3.1.8). Catalysed by phosphate acetyltransferase: pta (ArtHe_15630).
  Phosphoenolpyruvate => Pyruvate. ATP + Pyruvate <=> ADP + Phosphoenolpyruvate (R00200, EC 2.7.1.40). Catalysed by pyruvate kinase: pyk (ArtHe_05270).
  Acetate <=> Acetyl adenylate. ATP + Acetate <=> Diphosphate + Acetyl adenylate (R00316, EC 6.2.1.1). Catalysed by acetyl-CoA synthetase: acs (ArtHe_11805), acs (ArtHe_15840).
  Acetyl adenylate <=> Acetyl-CoA. Acetyl adenylate + CoA <=> AMP + Acetyl-CoA (R00236, EC 6.2.1.1). Catalysed by acetyl-CoA synthetase: acs.
  Acetyl-CoA => (S)-Malate. (S)-Malate + CoA <=> Acetyl-CoA + H2O + Glyoxylate (R00472, EC 2.3.3.9). Catalysed by malate synthase: aceB (ArtHe_14080), aceB (ArtHe_16750).
  Pyruvate => Oxaloacetate. ATP + Pyruvate + HCO3- <=> ADP + Orthophosphate + Oxaloacetate (R00344, EC 6.4.1.1). Catalysed by pyruvate carboxylase: ArtHe_04295.
  Acetyl-CoA => alpha-Isopropylmalate. alpha-Isopropylmalate + CoA <=> Acetyl-CoA + 3-Methyl-2-oxobutanoic acid + H2O (R01213, EC 2.3.3.13). Catalysed by 2-isopropylmalate synthase: leuA (ArtHe_06570).
  Phosphoenolpyruvate => Pyruvate. Nucleoside triphosphate + Pyruvate <=> NDP + Phosphoenolpyruvate (R02320, EC 2.7.1.40). Catalysed by pyruvate kinase: pyk.
  Acetaldehyde <=> Acetate. Acetaldehyde + NADP+ + H2O <=> Acetate + NADPH + H+ (R00711, EC 1.2.1.-). Catalysed by aldehyde dehydrogenase: ArtHe_11155.
  Ethanol <=> Acetaldehyde. Ethanol + NAD+ <=> Acetaldehyde + NADH + H+ (R00754, EC 1.1.1.1). Catalysed by alcohol dehydrogenase, propanol-preferring: ArtHe_12375.

## Modules complete in this genome
  Phosphate acetyltransferase-acetate kinase pathway, acetyl-CoA => acetate (M00579)
  Pyruvate oxidation, pyruvate => acetyl-CoA (M00307)
